One subsystem of 1338 (emmaatlls/git_repository_emma), a genome-scale metabolic model of an organism or community that the file does not name: 32 reactions and 29 genes.
The model file names no subsystems; reactions are grouped by the subsystem or pathway that their identifiers have in BiGG, VMH, KEGG or MetaCyc, so a group may be only a fragment of its pathway.

- N-Acetyl-L-glutamate + ATP → N-Acetyl-L-glutamyl 5-phosphate + ADP in the cytosol. Acetylglutamate kinase (EC 2.7.2.8), encoded by JHFHOD_04415. Rhea 14629, 14630; KEGG R02649; MetaNetX MNXR95256.
- N-Acetyl-L-glutamate 5-semialdehyde + NADP+ + Phosphate ⇌ N-Acetyl-L-glutamyl 5-phosphate + H+ + NADPH in the cytosol. N-acetyl-g-glutamyl-phosphate reductase (EC 1.2.1.38), encoded by JHFHOD_04412. Rhea 21588, 21589; KEGG R03443; MetaNetX MNXR95530.
- N2-Acetyl-L-ornithine + H2O → Acetate + Ornithine in the cytosol. Acetylornithine deacetylase (EC 3.5.1.14, 3.5.1.16), encoded by JHFHOD_03664 or JHFHOD_04416 or JHFHOD_05541. Rhea 15941, 15942; KEGG R00669; MetaNetX MNXR95377.
- Carbamoyl phosphate + Ornithine ⇌ L-Citrulline + H+ + Phosphate in the cytosol. Ornithine carbamoyltransferase (EC 2.1.3.3), encoded by JHFHOD_04414. Rhea 19513, 19514; KEGG R01398; MetaNetX MNXR102137.
- L-Aspartate + ATP + L-Citrulline → AMP + N(omega)-(L-Arginino)succinate + H+ + Diphosphate in the cytosol. Argininosuccinate synthase (EC 6.3.4.5), encoded by JHFHOD_04411 or JHFHOD_04417. Rhea 10932, 10933; KEGG R01954; MetaNetX MNXR138060.
- N(omega)-(L-Arginino)succinate ⇌ L-Arginine + Fumarate in the cytosol. Argininosuccinate lyase (EC 4.3.2.1), encoded by JHFHOD_04417. Rhea 24020, 24021; KEGG R01086; MetaNetX MNXR138059.
- L-Arginine + H+ → Agmatine + CO2 in the cytosol. Arginine decarboxylase (EC 4.1.1.19), encoded by JHFHOD_04752. Rhea 17641, 17642; KEGG R00566; MetaNetX MNXR95940.
- Agmatine + H2O → Putrescine + Urea in the cytosol. Agmatinase (EC 3.5.3.11), encoded by JHFHOD_00451 or JHFHOD_02471. Rhea 13929, 13930; KEGG R01157; MetaNetX MNXR95554.
- Acetyl-CoA + Putrescine → N Acetylputrescine + CoA + H+ in the cytosol. Putrescine acetyltransferase (EC 2.3.1.57), encoded by JHFHOD_04007. Rhea 25181, 25182; KEGG R01154; MetaNetX MNXR103335.
- N Acetylputrescine + H2O + O2 → Hydrogen peroxide + N4 Acetylaminobutanal + Ammonium in the cytosol. N acetylputrescine oxygen oxireductase  deaminating (EC 1.4.3.4), no gene assigned. KEGG R04025; MetaNetX MNXR95900.
- H2O + N4 Acetylaminobutanal + NAD+ → 4 Acetamidobutanoate + 2 H+ + NADH in the cytosol. N4 AcetylaminobutanalNAD oxidoreductase (EC 1.2.1.3), encoded by JHFHOD_00125 or JHFHOD_00225 or JHFHOD_02614. Rhea 31231, 31232; KEGG R05050; MetaNetX MNXR101805.
- 2-Oxoglutarate + Putrescine → 4-Aminobutanal + L-Glutamate in the cytosol. Putrescine Transaminase (EC 2.6.1.29, 2.6.1.82), encoded by JHFHOD_03244. Rhea 23816, 23817; KEGG R01155; MetaNetX MNXR103337.
- 4-Aminobutanal + H2O + NAD+ → 4-Aminobutanoate + 2 H+ + NADH in the cytosol. Aminobutyraldehyde dehydrogenase (EC 1.2.1.-, 1.2.1.19, 1.2.1.3), encoded by JHFHOD_00225 or JHFHOD_02614 or JHFHOD_03220. Rhea 19105, 19106; KEGG R02549; MetaNetX MNXR95191.
- 4-Aminobutanoate + 2-Oxoglutarate → L-Glutamate + Succinic semialdehyde in the cytosol. 4-aminobutyrate transaminase (EC 2.6.1.19), encoded by JHFHOD_05015. Rhea 23352, 23353; KEGG R01648; MetaNetX MNXR95186.
- N2-Acetyl-L-ornithine + 2-Oxoglutarate ⇌ N-Acetyl-L-glutamate 5-semialdehyde + L-Glutamate in the cytosol. Acetylornithine transaminase (EC 2.6.1.11), encoded by JHFHOD_03244 or JHFHOD_04413. Rhea 18049, 18050; KEGG R02283; MetaNetX MNXR95388.
- N-Acetyl-L-glutamate 5-semialdehyde + H2O → Acetate + L-Glutamate 5-semialdehyde in the cytosol. N-acetylornithine deacetylase, encoded by JHFHOD_04416. Rhea 30503, 30504; MetaNetX MNXR101860.
- L-Glutamate 5-semialdehyde → 1-Pyrroline-5-carboxylate + H2O + H+ in the cytosol. L-glutamate 5-semialdehyde dehydratase (spontaneous), spontaneous (no gene). Rhea 28234, 28235; KEGG R03314; MetaNetX MNXR99897.
- 1-Pyrroline-5-carboxylate + 2 H2O + NAD+ → L-Glutamate + H+ + NADH in the cytosol. 1-pyrroline-5-carboxylate dehydrogenase (EC 1.2.1.88, 1.5.1.12), encoded by JHFHOD_00553 or JHFHOD_02614. Rhea 16417, 16418; KEGG R00707; MetaNetX MNXR102301.
- ATP + L-Glutamate → ADP + L-Glutamate 5-phosphate in the cytosol. Glutamate 5-kinase (EC 2.7.2.11), encoded by JHFHOD_04197. Rhea 14877, 14878; KEGG R00239; MetaNetX MNXR100277.
- L-Glutamate 5-phosphate + H+ + NADPH → L-Glutamate 5-semialdehyde + NADP+ + Phosphate in the cytosol. Glutamate-5-semialdehyde dehydrogenase (EC 1.2.1.41), encoded by JHFHOD_04198. Rhea 19541, 19542; KEGG R03313; MetaNetX MNXR99896.
- 2-Oxoglutarate + Ornithine ⇌ L-Glutamate 5-semialdehyde + L-Glutamate in the cytosol. Ornithine transaminase (EC 2.6.1.13), encoded by JHFHOD_03244. Rhea 25160, 25161; KEGG R00667; MetaNetX MNXR102220.
- 1-Pyrroline-5-carboxylate + 2 H+ + NADPH → NADP+ + L-Proline in the cytosol. Pyrroline-5-carboxylate reductase (EC 1.5.1.2), encoded by JHFHOD_03047. Rhea 14109, 14110; KEGG R01251; MetaNetX MNXR102302.
- FAD + L-Proline → 1-Pyrroline-5-carboxylate + FADH2 + H+ in the cytosol. Proline dehydrogenase (EC 1.5.-.-, 1.5.99.8), encoded by JHFHOD_02614. Rhea 26124, 26125; KEGG R10507; MetaNetX MNXR103187.
- 1-Pyrroline-5-carboxylate + 2 H+ + NADH → NAD+ + L-Proline in the cytosol. Pyrroline-5-carboxylate reductase(nadh) (EC 1.5.1.2, 1.5.99.8), encoded by JHFHOD_03047. Rhea 14105, 14106; KEGG R01248; MetaNetX MNXR102303.
- L-Proline ⇌ D-Proline + H+ in the cytosol. PROR, encoded by JHFHOD_00644.
- H2O + NAD+ + Succinic semialdehyde → 2 H+ + NADH + Succinate in the cytosol. Succinate-semialdehyde dehydrogenase (NAD) (EC 1.2.1.16, 1.2.1.24), encoded by JHFHOD_03520. Rhea 13217, 13218; KEGG R00713; MetaNetX MNXR104540.
- H2O + NADP+ + Succinic semialdehyde → 2 H+ + NADPH + Succinate in the cytosol. Succinate-semialdehyde dehydrogenase (NADP) (EC 1.2.1.16, 1.2.1.79), encoded by JHFHOD_01518 or JHFHOD_02614. Rhea 13213, 13214; KEGG R00714; MetaNetX MNXR104541.
- 2 ATP + L-Glutamine + H2O + Bicarbonate → 2 ADP + Carbamoyl phosphate + L-Glutamate + 2 H+ + Phosphate in the cytosol. Carbamoyl-phosphate synthase (glutamine-hydrolysing) (EC 6.3.5.5), encoded by JHFHOD_02102 or JHFHOD_02801 or (JHFHOD_02102 and JHFHOD_02801). Rhea 18633, 18634; KEGG R00575; MetaNetX MNXR96485.
- L 1 Pyrroline 3 hydroxy 5 carboxylate + 2 H+ + NADH → Trans 4 Hydroxy L proline + NAD+ in the cytosol. L hydroxyproline reductase  NAD (EC 1.5.1.12, 1.5.1.2), encoded by JHFHOD_03047. KEGG R03291; MetaNetX MNXR100698.
- L 1 Pyrroline 3 hydroxy 5 carboxylate + 2 H+ + NADPH ⇌ Trans 4 Hydroxy L proline + NADP+ in the cytosol. L hydroxyproline reductase  NADP (EC 1.5.1.12, 1.5.1.2), encoded by JHFHOD_03047. KEGG R03293; MetaNetX MNXR100699.
- L 1 Pyrroline 3 hydroxy 5 carboxylate + 2 H2O + NAD+ → L erythro 4 Hydroxyglutamate + H+ + NADH in the cytosol. L-1-pyrroline-3-hydroxy-5-carboxylate dehydrogenase (EC 1.2.1.88, 1.5.1.12), encoded by JHFHOD_02614. Rhea 31155, 31156; KEGG R04444; MetaNetX MNXR102616.
- 2-Oxoglutarate + L erythro 4 Hydroxyglutamate → 4 Hydroxy 2 oxoglutarate + L-Glutamate in the cytosol. L erythro 4 Hydroxyglutamate2 oxoglutarate aminotransferase (EC 2.6.1.23), encoded by JHFHOD_04720. MetaNetX MNXR97908.

Subsystem: Arginine and proline metabolism